Path2Models BMID000000142649: Butanoate metabolism
Organism: Enterococcus faecalis (strain ATCC 47077 / OG1RF)
9 reactions and 15 genes.
The model assigns no subsystems; reactions are grouped by the KEGG pathway of their KEGG reaction, so a group may be only a fragment of its pathway. Arrows are two-way because the pipeline did not curate directions.

reaction | equation | compartment | EC | gene rule | PMID
MNXR2982_i: acetyl-CoA:acetoacetyl-CoA C-acetyltransferase (thioester-hydrolysing, carboxymethyl-forming) | H(+) + CoA + (3S)-3-hydroxy-3-methylglutaryl-CoA(5-) <=> acetoacetyl-CoA(4-) + H2O + acetyl-CoA(4-) | intracellular | 2.3.3.10, 4.1.3.5 | OG1RF_11151 | -
MNXR4175_i: Acetyl-CoA:formate C-acetyltransferase | CoA + pyruvate <=> acetyl-CoA(4-) + formate | intracellular | 1.97.1.4, 2.3.1.54 | OG1RF_11329 or OG1RF_11141 or OG1RF_11142 or OG1RF_11143 or OG1RF_11144 or OG1RF_11373 | -
MNXR56605_i: pyruvate:ferredoxin 2-oxidoreductase (CoA-acetylating) | H(+) + CO(2) + reduced ferredoxin + acetyl-CoA(4-) <=> CoA + oxidized ferredoxin + pyruvate | intracellular | 1.2.7.-, 1.2.7.1 | OG1RF_11141 or OG1RF_11142 or OG1RF_11143 or OG1RF_11144 or OG1RF_11329 or OG1RF_11373 or OG1RF_11699 or OG1RF_11940 | -
MNXR392_i: pyruvate:pyruvate acetaldehydetransferase (decarboxylating) | H(+) + 2 pyruvate <=> CO(2) + 2-acetyllactate | intracellular | 2.2.1.6, 4.1.3.18 | OG1RF_10985 | -
MNXR391_i: 2-Acetolactate carboxy-lyase | H(+) + 2-acetyllactate <=> CO(2) + (R)-acetoin | intracellular | 4.1.1.5 | OG1RF_10986 | -
MNXR6040_i: ATP:butanoate 1-phosphotransferase | ATP + butyrate <=> butanoyl phosphate(2-) + ADP | intracellular | 2.7.2.7 | OG1RF_11374 | -
MNXR5821_i: butanoyl-CoA:phosphate butanoyltransferase | CoA + butanoyl phosphate(2-) <=> butanoyl-CoA + phosphate | intracellular | 2.3.1.19 | OG1RF_11375 | -
MNXR5687_i: butanal:NAD+ oxidoreductase (CoA-acylating) | H(+) + NADH(2-) + butanoyl-CoA <=> butanal + CoA + NAD(+) | intracellular | 1.2.1.10, 1.2.1.57 | OG1RF_10627 | -
MNXR35686_i: Succinate:ubiquinone oxidoreductase | succinate(2-) + Ubiquinone <=> Ubiquinol + fumarate(2-) | intracellular | 1.3.5.1 | OG1RF_11938 | -

Genes: OG1RF_11151, OG1RF_10985, OG1RF_11329, OG1RF_11141, OG1RF_11142, OG1RF_11143, OG1RF_11144, OG1RF_11373, OG1RF_11375, OG1RF_10627, OG1RF_11374, OG1RF_10986, OG1RF_11699, OG1RF_11940, OG1RF_11938